# Vitamin B6 metabolism - Streptococcus gallolyticus subsp. gallolyticus ATCC BAA-2069
KEGG pathway sgg00750
Organism: Streptococcus gallolyticus subsp. gallolyticus ATCC BAA-2069 (Prokaryotes > Bacteria > Bacilli > Streptococcus)
Projected from a reference pathway through KEGG orthologs, so not all of it need apply to this organism.
Only part of this genome's gene assignments is listed here.
Class: Metabolism > Metabolism of cofactors and vitamins

Reactions
- 2-Oxo-3-hydroxy-4-phosphobutanoate <=> O-Phospho-4-hydroxy-L-threonine. O-Phospho-4-hydroxy-L-threonine + 2-Oxoglutarate <=> 2-Oxo-3-hydroxy-4-phosphobutanoate + L-Glutamate (R05085, EC 2.6.1.52). Catalysed by phosphoserine aminotransferase: serC (SGGBAA2069_c17050).
- D-Ribose 5-phosphate + D-Glyceraldehyde 3-phosphate + L-Glutamine => Pyridoxal phosphate. D-Ribose 5-phosphate + D-Glyceraldehyde 3-phosphate + L-Glutamine <=> Pyridoxal phosphate + L-Glutamate + 3 H2O + Orthophosphate (R10089, EC 4.3.3.6). Catalysed by pyridoxal 5'-phosphate synthase pdxS subunit: pdxS (SGGBAA2069_c11790); pyridoxal 5'-phosphate synthase pdxT subunit: SGGBAA2069_c11780.
- O-Phospho-4-hydroxy-L-threonine => 4-Hydroxy-L-threonine. O-Phospho-4-hydroxy-L-threonine + H2O <=> 4-Hydroxy-L-threonine + Orthophosphate (R05086, EC 4.2.3.1). Catalysed by threonine synthase: thrC (SGGBAA2069_c00430).

Modules complete in this genome
- Pyridoxal phosphate biosynthesis, R5P + glyceraldehyde-3P + glutamine => pyridoxal-P (M00916)
